EMBL GEMs Providencia stuartii MRSN 2154: Nitrogen metabolism
Organism: Providencia stuartii MRSN 2154
12 reactions and 9 genes.
The model file names no subsystems; reactions are grouped by the subsystem or pathway that their identifiers have in BiGG, VMH, KEGG or MetaCyc, so a group may be only a fragment of its pathway.

- Dopamine + H2O + O2 → 3,4-Dihydroxyphenylacetaldehyde + Hydrogen peroxide + Ammonium in the periplasm. 4-(2-Aminoethyl)-1,2-benzenediol:oxygen oxidoreductase(deaminating)(flavin-containing) (EC 1.4.99.4), no gene assigned.
- Allantoin + H2O → Allantoate + H+ in the cytosol. Allantoinase (EC 3.5.2.5), encoded by VQ573_RS16795.
- ATP + CO2 + Ammonium ⇌ ADP + Carbamoyl phosphate + 2 H+ in the cytosol. Carbamate kinase (EC 2.7.2.2), encoded by VQ573_RS00815.
- Cyanate + 3 H+ + Bicarbonate → 2 CO2 + Ammonium in the cytosol. Cyanate aminohydrolase (EC 4.2.1.104), no gene assigned.
- H+ + Nitrous oxide + NADH → H2O + NAD+ + Nitrogen in the cytosol. Nitrous oxide reductase (nadh) (EC 1.7.99.6), encoded by hcp.
- Ubiquinol-8 [cytosol] + Nitrate [periplasm] → Ubiquinone-8 [cytosol] + H2O [periplasm] + Nitrite [periplasm]. Nitrate reductase (Ubiquinol-8), encoded by napC and napB and napH and napG and napA.
- Menaquinol 8 [cytosol] + Nitrate [periplasm] → Menaquinone 8 [cytosol] + H2O [periplasm] + Nitrite [periplasm]. Nitrate reductase (Menaquinol-8) (periplasm) (EC 1.7.99.4), encoded by napC and napB and napA.
- NADH + 2 Nitric oxide + 2 O2 → H+ + NAD+ + 2 Nitrate in the cytosol. Nitric oxide dioxygenase (EC 1.14.12.17), encoded by WP_004921414.1.
- NADPH + 2 Nitric oxide + 2 O2 → H+ + NADP+ + 2 Nitrate in the cytosol. Nitric oxide dioxygenase (EC 1.14.12.17), encoded by WP_004921414.1.
- H2O + O2 + Phenethylamine → Hydrogen peroxide + Ammonium + Phenylacetaldehyde in the periplasm. Phenethylamine oxidase (EC 1.4.3.6), no gene assigned.
- H2O + O2 + Tyramine → 4-Hydroxyphenylacetaldehyde + Hydrogen peroxide + Ammonium in the periplasm. Tyramine:oxygen oxidoreductase(deaminating)(flavin-containing) (periplasm) (EC 1.4.99.4), no gene assigned.
- 2 H+ + H2O + (-)-Ureidoglycolate → CO2 + Glyoxylate + 2 Ammonium in the cytosol. Ureidoglycolate hydrolase (EC 3.5.3.19), no gene assigned.